A KEGG organism pathway
Organism: Staphylococcus aureus subsp. aureus USA300_TCH1516 (CA-MRSA) (Prokaryotes > Bacteria > Bacilli > Staphylococcus)
Projected from a reference pathway through KEGG orthologs, so not all of it need apply to this organism.

Interactions and regulation (reference wiring, genes placed by orthology)
Key: -> activation, -| inhibition, => induced expression, =| repressed expression, --- binding, -+- dissociation, ..> indirect effect, -/- lost interaction, ... state change.
sak -| Defensin alpha-1
Polymyxin B (INN) -> USA300HOU_0681 [graS]
USA300HOU_0681 [graS] -> USA300HOU_0680 [graR]
USA300HOU_0680 [graR] => dltA; dltB; dltC; dltD; fmtC; vraF; vraE
dltD --- dltB
aur -| LL-37
vraE --- vraF
dltC --- D-Alanine

Genes
lytH (USA300HOU_1630): N-acetylmuramoyl-L-alanine amidase [K01448; EC 3.5.1.28]
USA300HOU_1716: S1 family peptidase [K04771; EC 3.4.21.107]
USA300HOU_0681: sensor histidine kinase [K19077; EC 2.7.13.3]
USA300HOU_0680: response regulator [K19078]
dltA (USA300HOU_0893): long-chain-fatty-acid--CoA ligase [K03367; EC 6.1.1.13]
dltB (USA300HOU_0894): D-alanine transfer protein DltB [K03739]
dltC (USA300HOU_0895): D-alanine--poly(phosphoribitol) ligase [K14188; EC 6.1.1.13]
dltD (USA300HOU_0896): D-alanine transfer protein DltD [K03740]
fmtC (USA300HOU_1294): lysyl transferase [K14205; EC 2.3.2.3]
vraF (USA300HOU_0682): possible ABC superfamily ATP binding cassette transporter, ABC protein [K19079]
vraE (USA300HOU_0683): ABC superfamily ATP binding cassette transporter, membrane protein [K19080]
sak (USA300HOU_1949): staphylokinase [K14198]
aur (USA300HOU_2637): M04 family aureolysin [K01401; EC 3.4.24.29]

This pathway is Cationic antimicrobial peptide (CAMP) resistance - Staphylococcus aureus subsp. aureus USA300_TCH1516 (CA-MRSA).
KEGG pathway sax01503
Class: Human Diseases > Drug resistance: antimicrobial

Modules complete in this genome
Cationic antimicrobial peptide (CAMP) resistance, dltABCD operon (M00725)
Cationic antimicrobial peptide (CAMP) resistance, lysyl-phosphatidylglycerol (L-PG) synthase MprF (M00726)
Cationic antimicrobial peptide (CAMP) resistance, VraFG transporter (M00730)
